Carbohydrates and related molecules in an organism or community that the file does not name
Subsystem of NT5006 (franciscozorrilla/melanie_screen_GEMs), a genome-scale metabolic model of an organism or community that the file does not name. It holds 16 reactions and 7 genes.
The model file names no subsystems; reactions are grouped by the subsystem or pathway that their identifiers have in BiGG, VMH, KEGG or MetaCyc, so a group may be only a fragment of its pathway.

reaction | equation | compartment | EC | gene rule | PMID
ALDD31_1: Aldehyde dehydrogenase  aminoacetaldehyde  NAD | H2O + Nicotinamide adenine dinucleotide + Aminoacetaldehyde → Glycine + H+ + Nicotinamide adenine dinucleotide - reduced | cytosol | - | - | -
ARABRr: Arabinose reductase | L-Arabinose + H+ + Nicotinamide adenine dinucleotide phosphate - reduced ⇌ Nicotinamide adenine dinucleotide phosphate + L Arabinitol | cytosol | 1.1.1.2, 1.1.1.21 | NZ_CP068170_1_2105 | -
BG_CELLB: Beta glucosidase  cellobiose | H2O + Cellobiose → 2 D-Glucose | extracellular space | 3.2.1.21, 3.2.1.74 | NZ_CP068170_1_2138 | -
BG_MADG: Beta glucosidase  methyl alpha D glucoside | H2O + Alpha Methyl D glucoside → D-Glucose + Methanol | extracellular space | 3.2.1.21 | NZ_CP068170_1_2138 | -
BG_MBDG: Beta glucosidase | H2O + Beta Methylglucoside → D-Glucose + Methanol | extracellular space | 3.2.1.21 | NZ_CP068170_1_2138 | -
GALCTD_1: Galactarate dehydratase | D Galactarate → H2O + 5 Dehydro 4 deoxy D glucarate | cytosol | 4.2.1.42 | - | -
GLCRAL_1: 5 dehydro 4 deoxyglucarate aldolase | 5 Dehydro 4 deoxy D glucarate → Pyruvate + 2 Hydroxy 3 oxopropanoate | cytosol | 4.1.2.20 | - | -
HOXPRx: 2 hydroxy 3 oxopropionate reductase  NAD | (R)-Glycerate + Nicotinamide adenine dinucleotide ⇌ H+ + Nicotinamide adenine dinucleotide - reduced + 2 Hydroxy 3 oxopropanoate | cytosol | 1.1.1, 1.1.1.60 | NZ_CP068170_1_1146 | -
GLCRD_1: Glucarate dehydratase | D-Glucarate → H2O + 5 Dehydro 4 deoxy D glucarate | cytosol | 4.2.1.40 | - | -
GLXCBL: Glyoxalate carboligase | 2 Glyoxylate + H+ → CO2 + 2 Hydroxy 3 oxopropanoate | cytosol | 4.1.1.47 | - | -
INSCR: Inositol catabolic reactions  lumped | ATP + 2-Inosose → ADP + Dihydroxyacetone phosphate + 2 H+ + Malonate semialdehyde | cytosol | - | NZ_CP068170_1_2310 | -
MCA: Methyl cis aconitase | 2-Methylcitrate ⇌ Methylisocitrate | cytosol | - | - | -
MLTG6: Maltodextrin glucosidase  dextrin | 2 H2O + Dextrin → 2 D-Glucose | cytosol | - | NZ_CP068170_1_2869 | -
PGMT_B: B phosphoglucomutase | Beta D glucose 6 phosphate ⇌ Beta D Glucose 1 phosphate | cytosol | 5.4.2.6 | - | -
S6PG: Salicin 6 phosphate glucohydrolase | H2O + Salicin 6-phosphate → D-Glucose 6-phosphate + 2 Hydroxymethyl phenol | cytosol | 3.2.1.86 | NZ_CP068170_1_522 or NZ_CP068170_1_783 | -
SORD_D: D sorbitol dehydrogenase | Flavin adenine dinucleotide oxidized + D-Sorbitol ⇌ Flavin adenine dinucleotide reduced + L Sorbose | cytosol | 1.1.99.21 | - | -

Genes: NZ_CP068170_1_2105, NZ_CP068170_1_2138, NZ_CP068170_1_1146, NZ_CP068170_1_2310, NZ_CP068170_1_2869, NZ_CP068170_1_522, NZ_CP068170_1_783